output_pathwaytools_HS (PaulineGHG/aucomana): lipid IVA biosynthesis
Organism: an organism or community that the file does not name
6 reactions and 6 genes.

1. acyl-[acyl-carrier-protein]-UDP-N- acetylglucosamine O-acyltransferase
   UDP-N-acetyl-α-D-glucosamine + a (3R)-3-hydroxytetradecanoyl-[acp] -> UDP-3-O-[(3R)-3-hydroxymyristoyl]-N-acetyl-α-D-glucosamine + a soluble [acyl-carrier protein]  (cytosol)
   Genes: EcHS_A0183

2. UDP-3-O-[3-hydroxymyristoyl] N-acetylglucosamine deacetylase
   UDP-3-O-[(3R)-3-hydroxymyristoyl]-N-acetyl-α-D-glucosamine + H2O -> UDP-3-O-(3-hydroxymyristoyl)-α-D-glucosamine + acetate  (cytosol)
   Genes: EcHS_A0102

3. UDP-3-O-[3-hydroxymyristoyl] glucosamine N-acyltransferase
   a (3R)-3-hydroxytetradecanoyl-[acp] + UDP-3-O-(3-hydroxymyristoyl)-α-D-glucosamine -> UDP-2-N,3-O-bis[(3R)-3-hydroxytetradecanoyl]-α-D-glucosamine + a soluble [acyl-carrier protein] + H+  (cytosol)
   Genes: EcHS_A0181

4. lipid-A-disaccharide synthase
   lipid X (E. coli) + UDP-2-N,3-O-bis[(3R)-3-hydroxytetradecanoyl]-α-D-glucosamine -> H+ + lipid A disaccharide (E. coli) + UDP  (cytosol)
   Genes: EcHS_A0184

5. tetraacyldisaccharide 4'-kinase
   lipid A disaccharide (E. coli) + ATP -> H+ + lipid IVA (E. coli) + ADP  (cytosol)
   Genes: EcHS_A1022

6. UDP-2,3-diacylglucosamine hydrolase
   H2O + UDP-2-N,3-O-bis[(3R)-3-hydroxytetradecanoyl]-α-D-glucosamine -> 2 H+ + lipid X (E. coli) + UMP  (cytosol)
   Genes: EcHS_A0599